One subsystem of SRR9219993.asm1 (Gibbons-Lab/2021_microbiome_course_data), a genome-scale metabolic model of an organism or community that the file does not name: 28 reactions and 38 genes.
The model file names no subsystems; reactions are grouped by the subsystem or pathway that their identifiers have in BiGG, VMH, KEGG or MetaCyc, so a group may be only a fragment of its pathway.

1. 4-(2-Aminoethyl)-1,2-benzenediol:oxygen oxidoreductase(deaminating)(flavin-containing), EC 1.4.3.21, 1.4.3.4, 1.4.9.2, 1.4.99.4
   Dopamine + H2O + O2 -> 3,4-Dihydroxyphenylacetaldehyde + Hydrogen peroxide + Ammonium  (periplasm)
   Rhea 27946, 27947; KEGG R04300; MetaNetX MNXR94989

2. Allantoinase, EC 3.5.2.5
   Allantoin + H2O -> Allantoate + H+  (cytosol)
   Genes: k141_1107_22 or k141_621_88
   Rhea 30819, 30820; MetaNetX MNXR95769

3. Allantoate amidinohydrolase
   Allantoate + H2O + 2 H+ -> CO2 + Ammonium + S-ureidoglycine  (cytosol)
   Genes: k141_1107_26

4. Ureidoglycine aminohydrolase
   H2O + S-ureidoglycine -> Ammonium + (-)-Ureidoglycolate  (cytosol)
   Genes: k141_1107_25

5. Ureidoglycolate hydrolase, EC 3.5.1.116, 3.5.3.19
   H2O + 2 H+ + (-)-Ureidoglycolate -> CO2 + Glyoxylate + 2 Ammonium  (cytosol)
   Genes: k141_1107_16
   Rhea 19809, 19810; KEGG R00469; MetaNetX MNXR105091

6. ANDO1
   Anthranilate + NADH + O2 + 2 H+ -> Catechol + CO2 + NAD+ + Ammonia  (cytosol)
   Genes: k141_3568_35

7. ANDO2
   Anthranilate + NADPH + O2 + 2 H+ -> Catechol + CO2 + NADP+ + Ammonia  (cytosol)
   Genes: k141_3568_35

8. Carbamate kinase, EC 2.7.2.2
   ATP + CO2 + Ammonium <-> ADP + Carbamoyl phosphate + 2 H+  (cytosol)
   Genes: k141_1107_31 or k141_2949_17 or k141_532_119 or k141_621_87
   Rhea 10152, 10153; KEGG R00150; MetaNetX MNXR96482

9. Cyanate aminohydrolase, EC 4.2.1.104
   Cyanate + 3 H+ + Bicarbonate -> 2 CO2 + Ammonium  (cytosol)
   Genes: k141_2949_38
   Rhea 11120, 11121; KEGG R10079; MetaNetX MNXR138188

10. Carboxylic acid dissociation
   CO2 + H2O <-> Carbonic acid  (cytosol)
   Genes: k141_2949_37
   MetaNetX MNXR138493

11. NADH:flavorubredoxin oxidoreductase, EC 1.7.1.14
   H+ + NADH + 2 Nitric oxide -> H2O + Nitrous oxide + NAD+  (cytosol)
   Genes: k141_283_21 and k141_283_22
   Rhea 29607, 29608; KEGG R02492; MetaNetX MNXR101954

12. Nitrate reductase (Ubiquinol-8)
   Nitrate [periplasm] + Ubiquinol-8 [cytosol] -> H2O [periplasm] + Nitrite [periplasm] + Ubiquinone-8 [cytosol]
   Genes: (k141_3640_50 and k141_3640_53 and k141_3640_54) or (k141_3640_50 and k141_3640_51 and k141_3640_52 and k141_3640_53 and k141_3640_54)
   Rhea 29123, 29124; MetaNetX MNXR101987

13. Nitrite Reductase (Ubiquinole-8, periplasm)
   2 H+ [periplasm] + Nitrite [periplasm] + 3 Ubiquinol-8 [cytosol] -> 2 H2O [periplasm] + Ammonium [periplasm] + 3 Ubiquinone-8 [cytosol]
   Genes: (k141_2198_51 and k141_2198_52 and k141_2198_54) or (k141_2198_51 and k141_2198_52 and k141_2198_53 and k141_2198_54)
   Rhea 29155, 29156; MetaNetX MNXR102064

14. Nitrite Reductase (Menaquinole-8, periplasm)
   2 H+ [periplasm] + 3 Menaquinol 8 [cytosol] + Nitrite [periplasm] -> 2 H2O [periplasm] + 3 Menaquinone 8 [cytosol] + Ammonium [periplasm]
   Genes: (k141_2198_51 and k141_2198_52 and k141_2198_54) or (k141_2198_51 and k141_2198_52 and k141_2198_53 and k141_2198_54)
   Rhea 29163, 29164; MetaNetX MNXR102065

15. Nitrate reductase (Menaquinol-8) (periplasm), EC 1.7.99.4
   Menaquinol 8 [cytosol] + Nitrate [periplasm] -> H2O [periplasm] + Menaquinone 8 [cytosol] + Nitrite [periplasm]
   Genes: (k141_3640_50 and k141_3640_53 and k141_3640_54) or (k141_3640_49 and k141_3640_50 and k141_3640_53 and k141_3640_54)
   MetaNetX MNXR101989

16. Nitric oxide dioxygenase, EC 1.14.12.17
   NADH + 2 Nitric oxide + 2 O2 -> H+ + NAD+ + 2 Nitrate  (cytosol)
   Genes: k141_3568_49
   Rhea 19469, 19470; KEGG R05724; MetaNetX MNXR101996

17. Ferredoxin-nitrate reductase, EC 1.7.7.2
   2 Reduced ferredoxin + 2 H+ + Nitrate -> 2 Oxidized ferredoxin + H2O + Nitrite  (cytosol)
   Genes: k141_2385_1
   KEGG R00791; MetaNetX MNXR101913

18. Nitrite Reductase (NADPH), EC 1.7.1.4
   5 H+ + 3 NADPH + Nitrite -> 2 H2O + 3 NADP+ + Ammonium  (cytosol)
   Genes: k141_1835_29
   Rhea 24632, 24633; KEGG R00789; MetaNetX MNXR102063

19. Nitrite reductase (NADH)
   4 H+ + 3 NADH + Nitrite -> H2O + 3 NAD+ + Ammonium hydroxide  (cytosol)
   Genes: k141_1835_29
   MetaNetX MNXR102068

20. Nitrite reductase (NADPH), EC 1.7.1.4
   4 H+ + 3 NADPH + Nitrite -> H2O + 3 NADP+ + Ammonium hydroxide  (cytosol)
   Genes: k141_1835_29
   MetaNetX MNXR102069

21. Nitrate reductase (NADH), EC 1.7.1.1, 1.7.1.2
   H+ + NADH + Nitrate -> H2O + NAD+ + Nitrite  (cytosol)
   Genes: k141_1262_42 or k141_2015_32
   Rhea 17913, 17914; KEGG R00794; MetaNetX MNXR101964

22. Nitrate reductase (Cytochrome c) periplasmic
   2 Ferrocytochrome C [cytosol] + 4 H+ [cytosol] + Nitrate [cytosol] -> 2 Ferricytochrome c [cytosol] + H2O [cytosol] + 2 H+ [periplasm] + Nitrite [cytosol]
   Genes: (k141_2082_43 and k141_2082_44) or (k141_2082_43 and k141_2082_44 and k141_2082_46)
   MetaNetX MNXR138656

23. Nitric oxide dioxygenase, EC 1.14.12.17
   NADPH + 2 Nitric oxide + 2 O2 -> H+ + NADP+ + 2 Nitrate  (cytosol)
   Genes: k141_3568_49
   Rhea 19465, 19466; KEGG R05725; MetaNetX MNXR101997

24. Tyramine:oxygen oxidoreductase(deaminating)(flavin-containing) (periplasm), EC 1.4.3.21, 1.4.3.22, 1.4.3.4, 1.4.9.2, 1.4.99.4
   H2O + O2 + Tyramine -> 4-Hydroxyphenylacetaldehyde + Hydrogen peroxide + Ammonium  (periplasm)
   Rhea 30591, 30592; KEGG R02382; MetaNetX MNXR104996

25. Urea carboxylase, EC 6.3.4.6
   ATP + Bicarbonate + Urea <-> ADP + Allophanate + H+ + Phosphate  (cytosol)
   Genes: k141_1315_128 or k141_2621_1
   Rhea 20896, 20897; KEGG R00774; MetaNetX MNXR105149

26. Allophanate hydrolase, EC 3.5.1.54
   Allophanate + H2O + 3 H+ -> 2 CO2 + 2 Ammonium  (cytosol)
   Genes: k141_1315_127 or k141_1315_128 or k141_2621_1 or (k141_1315_127 and k141_1315_128)
   Rhea 19029, 19030; KEGG R00005; MetaNetX MNXR95786

27. Glutamate dehydrogenase (NAD), EC 1.4.1.2, 1.4.1.3, 1.4.1.4
   L-Glutamate + H2O + NAD+ <-> 2-Oxoglutarate + 2 H+ + NADH + Ammonia  (cytosol)
   Genes: k141_1668_1 or k141_2916_147
   Rhea 15133, 15134; KEGG R00243; MetaNetX MNXR100085

28. L-glutamate ferredoxin oxidoreductase, EC 1.4.7.1
   2-Oxoglutarate + 2 Reduced ferredoxin + L-Glutamine + 2 H+ -> 2 Oxidized ferredoxin + 2 L-Glutamate  (cytosol)
   Genes: k141_2143_138
   KEGG R00021; MetaNetX MNXR100245

Subsystem: Nitrogen metabolism